Lactobacillus crispatus strain UMNLC10 (Tjmoutinho/Lactobacillus): Amino sugar and nucleotide sugar metabolism
Organism: Lactobacillus crispatus
12 reactions and 9 genes.
The model file names no subsystems; reactions are grouped by the subsystem or pathway that their identifiers have in BiGG, VMH, KEGG or MetaCyc, so a group may be only a fragment of its pathway.

reaction | equation | compartment | EC | gene rule | PMID
CDP-3,6-dideoxy-D-glucose 2-epimerase | CDPparatose ⇌ CDPtyvelose | cytosol | 5.1.3.10 | 47770__SBML_DOTKSBML_DOT__peg_._154 | -
N-Acetyl-D-glucosamine-6-phosphate amidohydrolase | H2O + N-Acetyl-D-glucosamine 6-phosphate ⇌ Acetate + D-Glucosamine phosphate | cytosol | 3.5.1.25 | 47770__SBML_DOTKSBML_DOT__peg_._1485 | -
D-glucosamine-6-phosphate aminohydrolase (ketol isomerizing) | H2O + D-Glucosamine phosphate → NH3 + D-fructose-6-phosphate | cytosol | 3.5.99.6 | 47770__SBML_DOTKSBML_DOT__peg_._1041 | -
D-Glucosamine 1-phosphate 1,6-phosphomutase | D-Glucosamine1-phosphate ⇌ D-Glucosamine phosphate | cytosol | 5.4.2.10 | 47770__SBML_DOTKSBML_DOT__peg_._259 | -
UDP-N-acetylmuramate:NADP+ oxidoreductase | NADP + UDP-MurNAc ⇌ NADPH + H+ + UDP-N-acetylglucosamine enolpyruvate | cytosol | 1.1.1.158, 1.3.1.98 | 47770__SBML_DOTKSBML_DOT__peg_._252 | -
Phosphoenolpyruvate:UDP-N-acetyl-D-glucosamine 1-carboxyvinyl-transferase | UDP-N-acetylglucosamine + Phosphoenolpyruvate ⇌ Phosphate + UDP-N-acetylglucosamine enolpyruvate | cytosol | 2.5.1.7 | 47770__SBML_DOTKSBML_DOT__peg_._1547 | -
Acetyl-CoA:D-glucosamine-1-phosphate N-acetyltransferase | Acetyl-CoA + D-Glucosamine1-phosphate → CoA + H+ + N-Acetyl-D-glucosamine1-phosphate | cytosol | 2.3.1.157 | 47770__SBML_DOTKSBML_DOT__peg_._1537 and 47770__SBML_DOTKSBML_DOT__peg_._1537 | -
UTP:N-acetyl-alpha-D-glucosamine-1-phosphate uridylyltransferase | UTP + N-Acetyl-D-glucosamine1-phosphate ⇌ PPi + UDP-N-acetylglucosamine | cytosol | 2.7.7.23 | 47770__SBML_DOTKSBML_DOT__peg_._1537 and 47770__SBML_DOTKSBML_DOT__peg_._1537 | -
UDP-N-acetyl-D-glucosamine 2-epimerase | H2O + UDP-N-acetylglucosamine → UDP + N-Acetyl-D-mannosamine | cytosol | 3.2.1.183, 5.1.3.14 | 47770__SBML_DOTKSBML_DOT__peg_._154 | -
UDP-N-acetyl-D-glucosamine 4-epimerase | UDP-N-acetylglucosamine ⇌ UDP-N-acetyl-D-galactosamine | cytosol | 5.1.3.2, 5.1.3.7 | 47770__SBML_DOTKSBML_DOT__peg_._1971 | -
UDP-N-acetyl-D-glucosamine 2-epimerase | UDP-N-acetylglucosamine ⇌ UDP-N-acetyl-D-mannosamine | cytosol | 5.1.3.14 | 47770__SBML_DOTKSBML_DOT__peg_._154 | -
ATP:D-galacturonate 1-phosphotransferase | ATP + D-Galacturonate ⇌ ADP + H+ + D-Galacturonate 1-phosphate | cytosol | 2.7.1.44 | 47770__SBML_DOTKSBML_DOT__peg_._116 | -

Genes: 47770__SBML_DOTKSBML_DOT__peg_._154, 47770__SBML_DOTKSBML_DOT__peg_._1971, 47770__SBML_DOTKSBML_DOT__peg_._1485, 47770__SBML_DOTKSBML_DOT__peg_._1041, 47770__SBML_DOTKSBML_DOT__peg_._252, 47770__SBML_DOTKSBML_DOT__peg_._1547, 47770__SBML_DOTKSBML_DOT__peg_._1537, 47770__SBML_DOTKSBML_DOT__peg_._116, 47770__SBML_DOTKSBML_DOT__peg_._259